One subsystem of Lactobacillus plantarum strain Nizo2891 (Tjmoutinho/Lactobacillus), a genome-scale metabolic model of Lactiplantibacillus plantarum: 6 reactions and 5 genes.
The model file names no subsystems; reactions are grouped by the subsystem or pathway that their identifiers have in BiGG, VMH, KEGG or MetaCyc, so a group may be only a fragment of its pathway.

reaction | equation | compartment | EC | gene rule | PMID
chenodeoxycholoyltaurine amidohydrolase | H2O + Taurochenodeoxycholate <-> Taurine + Chenodiol | cytosol | 3.5.1.24, 3.5.1.74 | 1590_._220_._peg_._2622 | -
Taurocholate amidohydrolase | H2O + Taurocholate <-> Taurine + Cholate | cytosol | 3.5.1.24 | 1590_._220_._peg_._2622 | -
Glycocholate amidohydrolase | H2O + Glycocholate <-> Glycine + Cholate | cytosol | 3.5.1.24 | 1590_._220_._peg_._2622 | -
Glycochenodeoxycholate amidohydrolase | H2O + Glycochenodeoxycholate <-> Glycine + Chenodiol | cytosol | 3.5.1.24 | 1590_._220_._peg_._2622 | -
3alpha,7alpha,12alpha-trihydroxy-5beta-cholanoyl-CoA:propanoyl-CoA C-acyltransferase | Propionyl-CoA + Choloyl-CoA <-> CoA + 3alpha,7alpha,12alpha-Trihydroxy-5beta-24-oxocholestanoyl-CoA | cytosol | 2.3.1.176 | 1590_._220_._peg_._1323 or 1590_._220_._peg_._2090 or 1590_._220_._peg_._40 or 1590_._220_._peg_._877 | -
Propanoyl-CoA:acetyl-CoA C-acyltransferase | Propionyl-CoA + Chenodeoxycholoyl-CoA <-> CoA + 3alpha,7alpha-Dihydroxy-5beta-24-oxocholestanoyl-CoA | cytosol | 2.3.1.176 | 1590_._220_._peg_._1323 or 1590_._220_._peg_._2090 or 1590_._220_._peg_._40 or 1590_._220_._peg_._877 | -

Subsystem: Primary bile acid biosynthesis